Porphyrin and chlorophyll metabolism in Gardnerella vaginalis
Subsystem of 2702.103 (emmamglass/bacterialvaginosis_interactions), a genome-scale metabolic model of Gardnerella vaginalis. It holds 7 reactions and 9 genes.
The model file names no subsystems; reactions are grouped by the subsystem or pathway that their identifiers have in BiGG, VMH, KEGG or MetaCyc, so a group may be only a fragment of its pathway.
The model names genes by KEGG entries, such as dfo:Dform_00671. These are probably homologs, not this organism's own genes.

reaction | equation | compartment | EC | gene rule | PMID
rxn32318_c: Coproporphyrinogen-Iii:S-Adenosyl-L-Methionine Oxidoreductase(Decarboxylating) | 2 S-Adenosyl-L-methionine + CoproporphyrinogenIII <=> 2 L-Methionine + ProtoporphyrinogenIX + 2 5'-Deoxyadenosine + 2 CO2 | cytosol | 1.3.98.3, 1.3.99.22 | dfo:Dform_00671 | -
rxn03540_c: adenosylcobyric acid synthase (glutamine-hydrolysing) | Adenosyl cobyrinate diamide + 4 H2O + 4 ATP + 4 L-Glutamine <=> Adenosylcobyric acid + 4 ADP + 4 Phosphate + 4 L-Glutamate + 4 H+ | cytosol | 6.3.5.10 | fpra:CG447_11875 | -
rxn38539_c: Magnesium-protoporphyrin IX chelatase | Mg + Protoporphyrin + H2O + ATP <=> Mg-protoporphyrin IX + ADP + Phosphate + 3 H+ | cytosol | 6.6.1.1 | ssan:NX02_18490 or mka:MK0192 | -
rxn38136_c: (S)-4-Amino-5-oxopentanoate 4,5-aminomutase | L-Glutamate1-semialdehyde <=> 5-Aminolevulinate | cytosol | 5.4.3.8 | ckp:ckrop_1905 | -
rxn38087_c: CobT | Dimethylbenzimidazole + Nicotinate ribonucleotide <=> Niacin + alpha-Ribazole 5'-phosphate + H+ | cytosol | 2.4.2.21 | bpsa:BBU_1201 | -
rxn07587_c: S-Adenosyl-L-Methionine:Cobalt-Precorrin-5B (C1)-Methyltransferase | Cobalt-precorrin 5B + S-Adenosyl-L-methionine <=> Cobalt-precorrin 6 + S-Adenosyl-homocysteine + H+ | cytosol | 2.1.1.195 | pth:PTH_0951 or fpra:CG447_11805 | -
rxn37661_c: Anaerobic Cobalt Chelatase | Co2+ + Sirohydrochlorin <=> Cobalt-precorrin 2 + 2 H+ | cytosol | 4.99.1.3 | kal:KALB_1452 | -